Generated by homology with MetaCyc database (JunGeng/Microbiota-D3): UDP-2,3-diacetamido-2,3-dideoxy-alpha-D-mannuronate biosynthesis
Organism: Parabacteroides distasonis ATCC 8503
3 reactions and 5 genes.

1. UDP-2-acetamido-2-deoxy-ribo-hexuluronate aminotransferase, EC 2.6.1.98
   2-oxoglutarate + UDP-2-acetamido-3-amino-2,3-dideoxy-alpha-D-glucuronate <=> UDP-2-acetamido-2-deoxy-alpha-D-ribo-hex-3-uluronate + L-glutamate  (system)
   Genes: WP_008781060.1
   Evidence: PMID 19282284, 19348502, 20604544

2. UDP-2-acetamido-3-amino-2,3-dideoxy-glucuronate N-acetyltransferase, EC 2.3.1.201
   acetyl-CoA + UDP-2-acetamido-3-amino-2,3-dideoxy-alpha-D-glucuronate => CoA + UDP-2,3-diacetamido-2,3-dideoxy-alpha-D-glucuronate + H+  (system)
   Genes: WP_005854280.1

3. UDP-N-acetyl-alpha-D-glucosamine 6-dehydrogenase;UDP-N-acetylglucosamine 6-dehydrogenase, EC 1.1.1.136
   2 NAD+ + UDP-N-acetyl-alpha-D-glucosamine + H2O => 2 NADH + 3 H+ + UDP-N-acetyl-alpha-D-glucosaminouronate  (system)
   Genes: WP_009017917.1 or WP_011965863.1 or WP_011966768.1